# Purine metabolism - Brucella suis bv. 2 Bs143CITA
KEGG pathway bsui00230
Organism: Brucella suis bv. 2 Bs143CITA (Prokaryotes > Bacteria > Alphaproteobacteria > Brucella)
Projected from a reference pathway through KEGG orthologs, so not all of it need apply to this organism.
Class: Metabolism > Nucleotide metabolism

[De novo purine biosynthesis, PRPP + glutamine => IMP (module M00048, complete in this genome)]
1. 5-Phospho-alpha-D-ribose 1-diphosphate + L-Glutamine => 5-Phosphoribosylamine. 5-Phosphoribosylamine + Diphosphate + L-Glutamate <=> L-Glutamine + 5-Phospho-alpha-D-ribose 1-diphosphate + H2O (R01072, EC 2.4.2.14). Catalysed by amidophosphoribosyltransferase: BSSP1_I1256.
2. 5-Phosphoribosylamine => 5'-Phosphoribosylglycinamide. ATP + 5-Phosphoribosylamine + Glycine <=> ADP + Orthophosphate + 5'-Phosphoribosylglycinamide (R04144, EC 6.3.4.13). Catalysed by phosphoribosylamine---glycine ligase: purD (BSSP1_I1289).
3. 5'-Phosphoribosylglycinamide => 5'-Phosphoribosyl-N-formylglycinamide. 10-Formyltetrahydrofolate + 5'-Phosphoribosylglycinamide <=> Tetrahydrofolate + 5'-Phosphoribosyl-N-formylglycinamide (R04325, EC 2.1.2.2). Catalysed by phosphoribosylglycinamide formyltransferase 1: purN (BSSP1_I0994).
4. 5'-Phosphoribosyl-N-formylglycinamide => 2-(Formamido)-N1-(5'-phosphoribosyl)acetamidine. ATP + 5'-Phosphoribosyl-N-formylglycinamide + L-Glutamine + H2O <=> ADP + Orthophosphate + 2-(Formamido)-N1-(5'-phosphoribosyl)acetamidine + L-Glutamate (R04463, EC 6.3.5.3). Catalysed by phosphoribosylformylglycinamidine synthase subunit PurS: BSSP1_I0866; phosphoribosylformylglycinamidine synthase subunit PurQ / glutaminase: purQ (BSSP1_I0867); phosphoribosylformylglycinamidine synthase subunit PurL: purL (BSSP1_I0870).
5. 2-(Formamido)-N1-(5'-phosphoribosyl)acetamidine => Aminoimidazole ribotide. ATP + 2-(Formamido)-N1-(5'-phosphoribosyl)acetamidine <=> ADP + Orthophosphate + Aminoimidazole ribotide (R04208, EC 6.3.3.1). Catalysed by phosphoribosylformylglycinamidine cyclo-ligase: purM (BSSP1_I0993).
6. Aminoimidazole ribotide => 5-Carboxyamino-1-(5-phospho-D-ribosyl)imidazole. ATP + Aminoimidazole ribotide + HCO3- <=> ADP + Orthophosphate + 5-Carboxyamino-1-(5-phospho-D-ribosyl)imidazole (R07404, EC 6.3.4.18). Catalysed by 5-(carboxyamino)imidazole ribonucleotide synthase: purK (BSSP1_II1187).
7. 5-Carboxyamino-1-(5-phospho-D-ribosyl)imidazole <=> 1-(5-Phospho-D-ribosyl)-5-amino-4-imidazolecarboxylate (R07405, EC 5.4.99.18). Catalysed by 5-(carboxyamino)imidazole ribonucleotide mutase: purE (BSSP1_II1186).
8. 1-(5-Phospho-D-ribosyl)-5-amino-4-imidazolecarboxylate <=> 1-(5'-Phosphoribosyl)-5-amino-4-(N-succinocarboxamide)-imidazole. ATP + 1-(5-Phospho-D-ribosyl)-5-amino-4-imidazolecarboxylate + L-Aspartate <=> ADP + Orthophosphate + 1-(5'-Phosphoribosyl)-5-amino-4-(N-succinocarboxamide)-imidazole (R04591, EC 6.3.2.6). Catalysed by phosphoribosylaminoimidazole-succinocarboxamide synthase: purC (BSSP1_I0865).
9. 1-(5'-Phosphoribosyl)-5-amino-4-(N-succinocarboxamide)-imidazole <=> 1-(5'-Phosphoribosyl)-5-amino-4-imidazolecarboxamide. 1-(5'-Phosphoribosyl)-5-amino-4-(N-succinocarboxamide)-imidazole <=> Fumarate + 1-(5'-Phosphoribosyl)-5-amino-4-imidazolecarboxamide (R04559, EC 4.3.2.2). Catalysed by adenylosuccinate lyase: purB (BSSP1_I0859).
10. 1-(5'-Phosphoribosyl)-5-amino-4-imidazolecarboxamide => 1-(5'-Phosphoribosyl)-5-formamido-4-imidazolecarboxamide. 10-Formyltetrahydrofolate + 1-(5'-Phosphoribosyl)-5-amino-4-imidazolecarboxamide <=> Tetrahydrofolate + 1-(5'-Phosphoribosyl)-5-formamido-4-imidazolecarboxamide (R04560, EC 2.1.2.3). Catalysed by phosphoribosylaminoimidazolecarboxamide formyltransferase / IMP cyclohydrolase: BSSP1_II1257.
11. 1-(5'-Phosphoribosyl)-5-formamido-4-imidazolecarboxamide <=> IMP. IMP + H2O <=> 1-(5'-Phosphoribosyl)-5-formamido-4-imidazolecarboxamide (R01127, EC 3.5.4.10). Catalysed by phosphoribosylaminoimidazolecarboxamide formyltransferase / IMP cyclohydrolase: BSSP1_II1257.

[Adenine ribonucleotide degradation, AMP => Urate (module M00958, complete in this genome)]
1. AMP => IMP. Reaction R00181. No gene is listed for this step.
2. IMP => Inosine. IMP + H2O <=> Inosine + Orthophosphate (R01126, EC 3.1.3.5). Catalysed by 5'/3'-nucleotidase: surE (BSSP1_I0822).
3. From the substrate of step 1: AMP => Adenosine. AMP + H2O <=> Adenosine + Orthophosphate (R00183, EC 3.1.3.5). Catalysed by 5'/3'-nucleotidase: surE.
4. Adenosine => Inosine. Adenosine + H2O <=> Inosine + Ammonia (R01560, EC 3.5.4.4). Catalysed by purine-nucleoside/S-methyl-5'-thioadenosine phosphorylase / adenosine deaminase: BSSP1_I1548.
5. Inosine <=> Hypoxanthine. Inosine + Orthophosphate <=> Hypoxanthine + alpha-D-Ribose 1-phosphate (R01863, EC 2.4.2.1). Catalysed by purine-nucleoside/S-methyl-5'-thioadenosine phosphorylase / adenosine deaminase: BSSP1_I1548.
6. Hypoxanthine => Xanthine. Hypoxanthine + NAD+ + H2O <=> Xanthine + NADH + H+ (R01768, EC 1.17.1.4). Catalysed by xanthine dehydrogenase small subunit: BSSP1_I1349; xanthine dehydrogenase large subunit: xdhB (BSSP1_I1347).
7. Xanthine => Urate. Xanthine + NAD+ + H2O <=> Urate + NADH + H+ (R02103, EC 1.17.1.4). Catalysed by xanthine dehydrogenase small subunit: BSSP1_I1349; xanthine dehydrogenase large subunit: xdhB.

[Guanine ribonucleotide biosynthesis, IMP => GDP,GTP (module M00050, complete in this genome)]
1. IMP => Xanthosine 5'-phosphate. IMP + NAD+ + H2O <=> Xanthosine 5'-phosphate + NADH + H+ (R01130, EC 1.1.1.205). Catalysed by IMP dehydrogenase: guaB (BSSP1_II0310).
2. Xanthosine 5'-phosphate => GMP. ATP + Xanthosine 5'-phosphate + Ammonia <=> AMP + Diphosphate + GMP (R01230, EC 6.3.5.2). Catalysed by GMP synthase (glutamine-hydrolysing): guaA (BSSP1_II0319). Alternatively: ATP + Xanthosine 5'-phosphate + L-Glutamine + H2O <=> AMP + Diphosphate + GMP + L-Glutamate (R01231, EC 6.3.5.2). Catalysed by GMP synthase (glutamine-hydrolysing): guaA.
3. GMP <=> GDP. ATP + GMP <=> ADP + GDP (R00332, EC 2.7.4.8). Catalysed by guanylate kinase: BSSP1_I1241.
4. GDP <=> GTP. ATP + GDP <=> ADP + GTP (R00330, EC 2.7.4.6). Catalysed by nucleoside-diphosphate kinase: ndk (BSSP1_I1014).

[Adenine ribonucleotide biosynthesis, IMP => ADP,ATP (module M00049, complete in this genome)]
1. IMP => N6-(1,2-Dicarboxyethyl)-AMP. GTP + IMP + L-Aspartate <=> GDP + Orthophosphate + N6-(1,2-Dicarboxyethyl)-AMP (R01135, EC 6.3.4.4). Catalysed by adenylosuccinate synthase: BSSP1_II1123.
2. N6-(1,2-Dicarboxyethyl)-AMP => AMP. N6-(1,2-Dicarboxyethyl)-AMP <=> Fumarate + AMP (R01083, EC 4.3.2.2). Catalysed by adenylosuccinate lyase: purB.
3. AMP <=> ADP. ATP + AMP <=> 2 ADP (R00127, EC 2.7.4.3). Catalysed by adenylate kinase: BSSP1_I0485, BSSP1_I0979.
4. ADP <=> ATP. ATP + NDP <=> ADP + Nucleoside triphosphate (R00331, EC 2.7.4.6). Catalysed by nucleoside-diphosphate kinase: ndk.

[Deoxyribonucleotide biosynthesis, ADP/GDP/CDP/UDP => dATP/dGTP/dCTP/dUTP (module M00053, complete in this genome)]
1. ADP => dADP. dADP + Thioredoxin disulfide + H2O <=> Thioredoxin + ADP (R02017, EC 1.17.4.1). Catalysed by ribonucleoside-diphosphate reductase alpha chain: BSSP1_I0659, BSSP1_II0277; ribonucleoside-diphosphate reductase beta chain: BSSP1_II0278.
2. dADP <=> dATP. ATP + dADP <=> ADP + dATP (R01137, EC 2.7.4.6). Catalysed by nucleoside-diphosphate kinase: ndk.
3. New starting compound: GDP => dGDP. dGDP + Thioredoxin disulfide + H2O <=> GDP + Thioredoxin (R02019, EC 1.17.4.1). Catalysed by ribonucleoside-diphosphate reductase alpha chain: BSSP1_I0659, BSSP1_II0277; ribonucleoside-diphosphate reductase beta chain: BSSP1_II0278.
4. dGDP <=> dGTP. ATP + dGDP <=> ADP + dGTP (R01857, EC 2.7.4.6). Catalysed by nucleoside-diphosphate kinase: ndk.
5. New starting compound: CDP => dCDP. dCDP + Thioredoxin disulfide + H2O <=> Thioredoxin + CDP (R02024, EC 1.17.4.1). Catalysed by ribonucleoside-diphosphate reductase alpha chain: BSSP1_I0659, BSSP1_II0277; ribonucleoside-diphosphate reductase beta chain: BSSP1_II0278.
6. dCDP => dCTP. ATP + dCDP <=> ADP + dCTP (R02326, EC 2.7.4.6). Catalysed by nucleoside-diphosphate kinase: ndk.
7. New starting compound: UDP => dUDP. dUDP + Thioredoxin disulfide + H2O <=> Thioredoxin + UDP (R02018, EC 1.17.4.1). Catalysed by ribonucleoside-diphosphate reductase alpha chain: BSSP1_I0659, BSSP1_II0277; ribonucleoside-diphosphate reductase beta chain: BSSP1_II0278.
8. dUDP => dUTP. ATP + dUDP <=> ADP + dUTP (R02331, EC 2.7.4.6). Catalysed by nucleoside-diphosphate kinase: ndk.

[Guanine ribonucleotide degradation, GMP => Urate (module M00959, complete in this genome)]
1. GMP => Guanosine. GMP + H2O <=> Guanosine + Orthophosphate (R01227, EC 3.1.3.5). Catalysed by 5'/3'-nucleotidase: surE.
2. Guanosine <=> Guanine. Guanosine + Orthophosphate <=> Guanine + alpha-D-Ribose 1-phosphate (R02147, EC 2.4.2.1). Catalysed by purine-nucleoside/S-methyl-5'-thioadenosine phosphorylase / adenosine deaminase: BSSP1_I1548.
3. Guanine => Xanthine. Guanine + H2O <=> Xanthine + Ammonia (R01676, EC 3.5.4.3). Catalysed by guanine deaminase: BSSP1_I1343.
4. Xanthine => Urate. Reaction R02103 (BSSP1_I1349, xdhB), as in step 7 of module M00958.

[Further reactions]
5-Hydroxyisourate => 5-Hydroxy-2-oxo-4-ureido-2,5-dihydro-1H-imidazole-5-carboxylate. 5-Hydroxyisourate + H2O <=> 5-Hydroxy-2-oxo-4-ureido-2,5-dihydro-1H-imidazole-5-carboxylate (R06601, EC 3.5.2.17). Catalysed by 5-hydroxyisourate hydrolase: pucM (BSSP1_I1196).
(S)-Allantoin <=> Allantoate. (S)-Allantoin + H2O <=> Allantoate (R02425, EC 3.5.2.5). Catalysed by allantoinase: BSSP1_I1351.
D-Ribose 5-phosphate => 5-Phospho-alpha-D-ribose 1-diphosphate. ATP + D-Ribose 5-phosphate <=> AMP + 5-Phospho-alpha-D-ribose 1-diphosphate (R01049, EC 2.7.6.1). Catalysed by ribose-phosphate pyrophosphokinase: BSSP1_I1551.
1-(5'-Phosphoribosyl)-5-amino-4-imidazolecarboxamide <=> 5-Amino-4-imidazolecarboxyamide. 1-(5'-Phosphoribosyl)-5-amino-4-imidazolecarboxamide + Diphosphate <=> 5-Amino-4-imidazolecarboxyamide + 5-Phospho-alpha-D-ribose 1-diphosphate (R04378, EC 2.4.2.7). Catalysed by adenine phosphoribosyltransferase: BSSP1_I1558.
AMP => Adenine. AMP + H2O <=> Adenine + D-Ribose 5-phosphate (R00182, EC 3.2.2.4). Catalysed by AMP nucleosidase: amn (BSSP1_I1083).
Adenine => Hypoxanthine. Adenine + H2O <=> Hypoxanthine + Ammonia (R01244, EC 3.5.4.2). Catalysed by adenine deaminase: ade (BSSP1_II0595).
Hypoxanthine => IMP. IMP + Diphosphate <=> Hypoxanthine + 5-Phospho-alpha-D-ribose 1-diphosphate (R01132, EC 2.4.2.8). Catalysed by hypoxanthine phosphoribosyltransferase: BSSP1_I1786.
dAMP <=> dADP. ATP + dAMP <=> ADP + dADP (R01547, EC 2.7.4.3). Catalysed by adenylate kinase: BSSP1_I0485, BSSP1_I0979.
dAMP <=> Deoxyadenosine. dAMP + H2O <=> Deoxyadenosine + Orthophosphate (R02088, EC 3.1.3.5, 3.1.3.89). Catalysed by 5'/3'-nucleotidase: surE; 5'-nucleotidase: BSSP1_I1042.
AMP <=> Adenine. AMP + Diphosphate <=> Adenine + 5-Phospho-alpha-D-ribose 1-diphosphate (R00190, EC 2.4.2.7). Catalysed by adenine phosphoribosyltransferase: BSSP1_I1558.
Adenosine <=> Adenine. Adenosine + Orthophosphate <=> Adenine + alpha-D-Ribose 1-phosphate (R01561, EC 2.4.2.1). Catalysed by purine-nucleoside/S-methyl-5'-thioadenosine phosphorylase / adenosine deaminase: BSSP1_I1548.
Xanthine => Xanthosine 5'-phosphate. Xanthosine 5'-phosphate + Diphosphate <=> Xanthine + 5-Phospho-alpha-D-ribose 1-diphosphate (R02142, EC 2.4.2.22, 2.4.2.8). Catalysed by hypoxanthine phosphoribosyltransferase: BSSP1_I1786; xanthine phosphoribosyltransferase: gpt (BSSP1_I0655).
Xanthosine 5'-phosphate => Xanthosine. Xanthosine 5'-phosphate + H2O <=> Xanthosine + Orthophosphate (R02719, EC 3.1.3.5). Catalysed by 5'/3'-nucleotidase: surE.
(S)-Ureidoglycine => (S)-Ureidoglycolate. (S)-Ureidoglycine + H2O <=> (S)-Ureidoglycolate + Ammonia (R05554, EC 3.5.3.26). Catalysed by (S)-ureidoglycine aminohydrolase: BSSP1_I1352.
(S)-Ureidoglycolate <=> Urea + Glyoxylate. (S)-Ureidoglycolate <=> Glyoxylate + Urea (R00776, EC 4.3.2.3). Catalysed by ureidoglycolate lyase: allA (BSSP1_I1197).
Urea => HCO3- + Ammonia. Urea + 2 H2O <=> HCO3- + 2 Ammonia (R13420, EC 3.5.1.5). Catalysed by urease subunit alpha: ureC (BSSP1_I0288), ureC (BSSP1_I1377); urease subunit beta: BSSP1_I0287, BSSP1_I1376; urease subunit gamma: ureA (BSSP1_I0285), BSSP1_I1375.
ATP => AMP. ATP + H2O <=> AMP + Diphosphate (R00087, EC 3.6.1.9). Catalysed by nucleoside triphosphate diphosphatase: BSSP1_I0633, BSSP1_I0634.
Guanine => GMP. GMP + Diphosphate <=> Guanine + 5-Phospho-alpha-D-ribose 1-diphosphate (R01229, EC 2.4.2.22, 2.4.2.8). Catalysed by hypoxanthine phosphoribosyltransferase: BSSP1_I1786; xanthine phosphoribosyltransferase: gpt.
dGTP => dGMP. dGTP + H2O <=> dGMP + Diphosphate (R01855, EC 3.6.1.-). Catalysed by XTP/dITP diphosphohydrolase: rdgB (BSSP1_I0173).
dGMP <=> Deoxyguanosine. dGMP + H2O <=> Deoxyguanosine + Orthophosphate (R01968, EC 3.1.3.5, 3.1.3.89). Catalysed by 5'/3'-nucleotidase: surE; 5'-nucleotidase: BSSP1_I1042.
dGMP <=> dGDP. ATP + dGMP <=> ADP + dGDP (R02090, EC 2.7.4.8). Catalysed by guanylate kinase: BSSP1_I1241.
N6-Succino-2-amino-2'-deoxyadenylate => dZMP. N6-Succino-2-amino-2'-deoxyadenylate <=> dZMP + Fumarate (R12851, EC 4.3.2.2). Catalysed by adenylosuccinate lyase: purB.
dZMP => dZDP. dZMP + ATP <=> dZDP + ADP (R12852, EC 2.7.4.8). Catalysed by guanylate kinase: BSSP1_I1241.
dZDP => dZTP. dZDP + ATP <=> dZTP + ADP (R12853, EC 2.7.4.6). Catalysed by nucleoside-diphosphate kinase: ndk.
dGTP => Deoxyguanosine. dGTP + H2O <=> Deoxyguanosine + Triphosphate (R01856, EC 3.1.5.1). Catalysed by dGTPase: dgt (BSSP1_I0832).
GTP => GMP. GTP + H2O <=> GMP + Diphosphate (R00426, EC 3.6.1.9). Catalysed by nucleoside triphosphate diphosphatase: BSSP1_I0633, BSSP1_I0634.
GTP => Guanosine 3'-diphosphate 5'-triphosphate. ATP + GTP <=> AMP + Guanosine 3'-diphosphate 5'-triphosphate (R00429, EC 2.7.6.5). Catalysed by GTP diphosphokinase / guanosine-3',5'-bis(diphosphate) 3'-diphosphatase: BSSP1_I1055.
Guanosine 3'-diphosphate 5'-triphosphate <=> Guanosine 3',5'-bis(diphosphate). Guanosine 3'-diphosphate 5'-triphosphate + H2O <=> Guanosine 3',5'-bis(diphosphate) + Orthophosphate (R03409, EC 3.6.1.11, 3.6.1.40). Catalysed by exopolyphosphatase / guanosine-5'-triphosphate,3'-diphosphate pyrophosphatase: BSSP1_I0955, BSSP1_II0625.
Guanosine 3',5'-bis(diphosphate) <=> GDP. Guanosine 3',5'-bis(diphosphate) + H2O <=> GDP + Diphosphate (R00336, EC 3.1.7.2). Catalysed by GTP diphosphokinase / guanosine-3',5'-bis(diphosphate) 3'-diphosphatase: BSSP1_I1055.
IDP <=> ITP. ATP + IDP <=> ADP + ITP (R00722, EC 2.7.4.6). Catalysed by nucleoside-diphosphate kinase: ndk.
ITP => IMP. ITP + H2O <=> IMP + Diphosphate (R00720, EC 3.6.1.66). Catalysed by XTP/dITP diphosphohydrolase: rdgB; nucleoside triphosphate diphosphatase: BSSP1_I0633, BSSP1_I0634.
alpha-D-Ribose 1-phosphate <=> D-Ribose 5-phosphate (R01057, EC 5.4.2.2). Catalysed by phosphoglucomutase: pgm (BSSP1_I0053).
XTP => Xanthosine 5'-phosphate. XTP + H2O <=> Xanthosine 5'-phosphate + Diphosphate (R02720, EC 3.6.1.66). Catalysed by XTP/dITP diphosphohydrolase: rdgB.
dIDP <=> dITP. ATP + dIDP <=> ADP + dITP (R03530, EC 2.7.4.6). Catalysed by nucleoside-diphosphate kinase: ndk.
dITP => 2'-Deoxyinosine 5'-phosphate. dITP + H2O <=> 2'-Deoxyinosine 5'-phosphate + Diphosphate (R03531, EC 3.6.1.66). Catalysed by XTP/dITP diphosphohydrolase: rdgB.
2',3'-Cyclic AMP => 3'-AMP. 2',3'-Cyclic AMP + H2O <=> 3'-AMP (R03537, EC 3.1.4.16). Catalysed by 2',3'-cyclic-nucleotide 2'-phosphodiesterase: BSSP1_II1163.
3'-AMP => Adenosine. 3'-AMP + H2O <=> Adenosine + Orthophosphate (R01562, EC 3.1.3.6). Catalysed by 5'/3'-nucleotidase: surE.
2',3'-Cyclic GMP => Guanosine 3'-phosphate. 2',3'-Cyclic GMP + H2O <=> Guanosine 3'-phosphate (R05135, EC 3.1.4.16). Catalysed by 2',3'-cyclic-nucleotide 2'-phosphodiesterase: BSSP1_II1163.
Guanosine 3'-phosphate => Guanosine. Guanosine 3'-phosphate + H2O <=> Guanosine + Orthophosphate (R02148, EC 3.1.3.6). Catalysed by 5'/3'-nucleotidase: surE.
Sulfate => Adenylyl sulfate. ATP + Sulfate <=> Diphosphate + Adenylyl sulfate (R00529, EC 2.7.7.4). Catalysed by bifunctional enzyme CysN/CysC: cysN (BSSP1_I0191); sulfate adenylyltransferase subunit 2: cysD (BSSP1_I0190).
Adenylyl sulfate => 3'-Phosphoadenylyl sulfate. ATP + Adenylyl sulfate <=> ADP + 3'-Phosphoadenylyl sulfate (R00509, EC 2.7.1.25). Catalysed by bifunctional enzyme CysN/CysC: cysN.

[Compounds on the reference map, across all species]
ATP; ADP; CO2; Ammonia; AMP; GDP; Glycine; DNA; GTP; RNA; Glyoxylate; 3'-Phosphoadenylyl sulfate; Adenosine 3',5'-bisphosphate; Sulfate; L-Glutamine; ITP; Urea; IDP; D-Ribose 5-phosphate; 5-Phospho-alpha-D-ribose 1-diphosphate; IMP; dATP; GMP; Adenine; Carbamoyl phosphate; dADP; Oxalate; Adenosine; Adenylyl sulfate; Guanine; Hypoxanthine; dGTP; HCO3-; Inosine; ADP-ribose; Deoxyguanosine; dAMP; dGDP; dGMP; Urate; Xanthine; Guanosine; Allantoate; Deoxyadenosine; 3',5'-Cyclic AMP; (S)-Ureidoglycolate; alpha-D-Ribose 1-phosphate; Xanthosine 5'-phosphate; XTP; Oxalureate; 3',5'-Cyclic GMP; Guanosine 3',5'-bis(diphosphate); P1,P4-Bis(5'-adenosyl)tetraphosphate; P1,P4-Bis(5'-guanosyl) tetraphosphate; dIDP; dITP; 3'-AMP; Oxamate; Xanthosine; (S)-Ureidoglycine; (R)(-)-Allantoin; (S)-Allantoin; 2',3'-Cyclic AMP; N-Formiminoglycine; 5-Phosphoribosylamine; Aminoimidazole ribotide; Adenosine tetraphosphate; Inosine 5'-tetraphosphate; N6-(1,2-Dicarboxyethyl)-AMP; 5'-Phosphoribosylglycinamide; 5-Amino-4-imidazolecarboxyamide; 5'-Phosphoribosyl-N-formylglycinamide; P1,P4-Bis(5'-xanthosyl) tetraphosphate; Guanosine 3'-diphosphate 5'-triphosphate; 2-(Formamido)-N1-(5'-phosphoribosyl)acetamidine; 1-(5'-Phosphoribosyl)-5-amino-4-imidazolecarboxamide; 1-(5'-Phosphoribosyl)-5-formamido-4-imidazolecarboxamide; 1-(5-Phospho-D-ribosyl)-5-amino-4-imidazolecarboxylate; 1-(5'-Phosphoribosyl)-5-amino-4-(N-succinocarboxamide)-imidazole; 5-Aminoimidazole; Deoxyinosine; Urate-3-ribonucleoside; 5-Ureido-4-imidazole carboxylate; 5-Amino-4-imidazole carboxylate; Acetyl adenylate; Guanosine 3'-phosphate; 2',3'-Cyclic GMP; Imidazolone; 2'-Deoxyinosine 5'-phosphate; P1,P3-Bis(5'-adenosyl) triphosphate; 5'-Benzoylphosphoadenosine; 5'-Butyrylphosphoinosine; 5-Hydroxyisourate; 5-Hydroxy-2-oxo-4-ureido-2,5-dihydro-1H-imidazole-5-carboxylate; 5-Carboxyamino-1-(5-phospho-D-ribosyl)imidazole; N6-Succino-2-amino-2'-deoxyadenylate; dZMP; dZDP; dZTP; 8-Hydroxyadenine; 2,8-Dihydroxyadenine

[Modules complete in this genome]
De novo purine biosynthesis, PRPP + glutamine => IMP (M00048)
Adenine ribonucleotide biosynthesis, IMP => ADP,ATP (M00049)
Guanine ribonucleotide biosynthesis, IMP => GDP,GTP (M00050)
Deoxyribonucleotide biosynthesis, ADP/GDP/CDP/UDP => dATP/dGTP/dCTP/dUTP (M00053)
PRPP biosynthesis, ribose-5P => PRPP (M00005)
Guanine ribonucleotide degradation, GMP => Urate (M00959)
Adenine ribonucleotide degradation, AMP => Urate (M00958)

[Related pathways]
Pentose phosphate pathway; Arginine biosynthesis; Alanine, aspartate and glutamate metabolism; Glycine, serine and threonine metabolism; Histidine metabolism; Glyoxylate and dicarboxylate metabolism; Thiamine metabolism; Riboflavin metabolism; Folate biosynthesis
